BUTANOATE METABOLISM in an organism or community that the file does not name
Subsystem of AUG15_reduced_model_CF_ZeLa_P4_Bio144 (LewisLabUCSD/iCHO3K), a genome-scale metabolic model of an organism or community that the file does not name. It holds 4 reactions and 9 genes.

1. Butanoyl-CoA:oxygen 2-oxidoreductase (ACOAD1fm), EC 1.3.3.6, 1.3.8.1, 1.3.8.7
   FAD + butanoyl-coa => FADH2 + crotonoyl-coa  (mitochondrion)
   Genes: Acads or Acadm or Acadsb or Acad11 or Acad9

2. (R)-3-Hydroxybutanoate:NAD+ oxidoreductase (BDHm), EC 1.1.1.30
   NAD+ + (r)-3-hydroxybutanoate <=> H+ + NADH + acetoacetate  (mitochondrion)
   Genes: Bdh1 or Bdh1

3. 2-Hydroxyglutarate:(acceptor) 2-oxidoreductase (HGDm), EC 1.1.99.2
   FAD + 2-hydroxyglutarate => 2-oxoglutarate + FADH2  (mitochondrion)
   Genes: L2hgdh or D2hgdh

4. HMR_0719
   H+ + NADH + 2-oxoglutarate => NAD+ + 2-hydroxyglutarate  (cytosol)
   Genes: Phgdh